iNX1344_original (zoey-rw/soil_microbe_GEMs): dipeptide metabolism
Organism: an organism or community that the file does not name
11 reactions and 7 genes.

1. Rnxatu0221
   M00042 + M00072 → M00079 + M00001 + M04551  (cytosol)
   Genes: Atu0214 or Atu2306 or Atu1606 or Atu1110 or Atu0984

2. Rnxatu0222
   M00038 + M00096 → M00001 + M04885  (cytosol)
   Genes: Atu0214 or Atu0984 or Atu2306 or Atu1606 or Atu1110 or Atu4757 or Atu3044

3. Rnxatu0223
   M00042 + M00185 → M00001 + M04543  (cytosol)
   Genes: Atu0214 or Atu0984 or Atu2306 or Atu1606 or Atu1110 or Atu4757 or Atu3044

4. Rnxatu0224
   M00025 + M00042 → M00001 + M04547  (cytosol)
   Genes: Atu0214 or Atu0984 or Atu2306 or Atu1606 or Atu1110 or Atu4757 or Atu3044

5. Rnxatu0225
   M00150 + M00038 → M00001 + M04542  (cytosol)
   Genes: Atu0214 or Atu0984 or Atu2306 or Atu1606 or Atu1110 or Atu4757 or Atu3044

6. Rnxatu0226
   M00038 + M00122 → M00001 + M04886  (cytosol)
   Genes: Atu0214 or Atu0984 or Atu2306 or Atu1606 or Atu1110 or Atu4757 or Atu3044

7. Rnxatu0227
   M00042 + M00038 → M00001 + M04546  (cytosol)
   Genes: Atu0214 or Atu0984 or Atu2306 or Atu1606 or Atu1110 or Atu4757 or Atu3044

8. Rnxatu0228
   M00038 + M00096 → M00001 + M01160  (cytosol)
   Genes: Atu0214 or Atu0984 or Atu2306 or Atu1606 or Atu1110 or Atu4757 or Atu3044

9. Rnxatu0229
   M00063 + M00038 → M00001 + M04541  (cytosol)
   Genes: Atu0214 or Atu0984 or Atu2306 or Atu1606 or Atu1110 or Atu4757 or Atu3044

10. Rnxatu0230
   M00050 + M00038 → M00001 + M04550  (cytosol)
   Genes: Atu0214 or Atu0984 or Atu2306 or Atu1606 or Atu1110 or Atu4757 or Atu3044

11. Rnxatu0231
   M00042 + M00134 → M00001 + M04545  (cytosol)
   Genes: Atu0214 or Atu0984 or Atu2306 or Atu1606 or Atu1110

Genes: Atu0214, Atu2306, Atu1606, Atu1110, Atu0984, Atu4757, Atu3044